biotin biosynthesis I in an organism or community that the file does not name
Subsystem of bin28.fa_assembly.RAST.mdl (vicru93/Community-scale-metabolic-modelling-in-AD), a genome-scale metabolic model of an organism or community that the file does not name. It holds 4 reactions and 4 genes.
The model file names no subsystems; reactions are grouped by the subsystem or pathway that their identifiers have in BiGG, VMH, KEGG or MetaCyc, so a group may be only a fragment of its pathway.

1. 3-oxo-glutaryl-[acp] methyl ester synthase
   Malonyl-acyl-carrierprotein- + Malonyl-acp-methyl-ester <-> CO2 + ACP + 3-Ketoglutaryl-ACP-methyl-ester  (cytosol)
   Genes: bin28.fa_assembly.RAST.CDS.1304_mRNA and bin28.fa_assembly.RAST.CDS.1304

2. 3-oxo-glutaryl-[acp] methyl ester reductase, EC 1.1.1.100
   NADPH + H+ + 3-Ketoglutaryl-ACP-methyl-ester <-> NADP + 3-Hydroxyglutaryl-ACP-methyl-ester  (cytosol)
   Genes: bin28.fa_assembly.RAST.CDS.1305

3. 3-oxo-pimeloyl-[acp] methyl ester reductase, EC 1.1.1.100
   NADPH + H+ + 3-Ketopimeloyl-ACP-methyl-esters <-> NADP + 3-hydroxypimeloyl-ACP-methyl-esters  (cytosol)
   Genes: bin28.fa_assembly.RAST.CDS.1305

4. RXN-11482, EC 1.3.1.10
   NADPH + H+ + Enoylpimeloyl-ACP-methyl-esters <-> NADP + O-[S-(6-methoxycarbonylhexanoyl)pantetheine-4'-phosphoryl]-L-serine(1-) residue  (cytosol)
   Genes: bin28.fa_assembly.RAST.CDS.1307